Transport, periplasmatic in Helicobacter pylori GAM260Bi
Subsystem of AGORA2 Helicobacter pylori GAM260Bi, a genome-scale metabolic model of Helicobacter pylori GAM260Bi, version 2.01. It holds 214 reactions.
Reactions are grouped by the subsystem they have in other AGORA2 strains.

- 7-Aminoclonazepam [extracellular] <-> 7-Aminoclonazepam [periplasm]. 7-Aminoclonazepam diffusion extracellular to periplasm, no gene assigned.
- 7-Aminoclonazepam [periplasm] <-> 7-Aminoclonazepam [cytoplasm]. 7-Aminoclonazepam transport, reversible, hypothetical reaction, periplasmatic, no gene assigned.
- Acetoacetate [extracellular] <-> Acetoacetate [periplasm]. acetoacetate diffusion extracellular to periplasm, no gene assigned.
- Acetoacetate [periplasm] + H+ [periplasm] <-> Acetoacetate [cytoplasm] + H+ [cytoplasm]. Acetoacetate Transport via Proton Symport, periplasmatic, no gene assigned.
- Acetate [extracellular] <-> Acetate [periplasm]. acetate diffusion extracellular to periplasm, no gene assigned.
- Acetate [periplasm] <-> Acetate [cytoplasm]. acetate transporter, periplasmatic, no gene assigned.
- Adenine [extracellular] <-> Adenine [periplasm]. Adenine diffusion extracellular to periplasm, no gene assigned.
- Adenosylcobalamin [extracellular] <-> Adenosylcobalamin [periplasm]. Adenosylcobalamin diffusion extracellular to periplasm, no gene assigned.
- Adenosylcobalamin [periplasm] + ATP [cytoplasm] + H2O [cytoplasm] -> Adenosylcobalamin [cytoplasm] + ADP [cytoplasm] + H+ [cytoplasm] + phosphate [cytoplasm]. Adenosylcobalamin transport via ABC system, periplasmatic, no gene assigned.
- 2-Oxoglutarate [extracellular] <-> 2-Oxoglutarate [periplasm]. 2-Oxoglutarate diffusion extracellular to periplasm, no gene assigned.
- 2-Oxoglutarate [periplasm] + H+ [periplasm] <-> 2-Oxoglutarate [cytoplasm] + H+ [cytoplasm]. 2-oxoglutarate reversible transport via symport, periplasmatic, no gene assigned.
- L-alanyl-L-aspartate [extracellular] <-> L-alanyl-L-aspartate [periplasm]. L-alanyl-L-aspartate diffusion extracellular to periplasm, no gene assigned.
- L-alanyl-L-aspartate [periplasm] + ATP [cytoplasm] + H2O [cytoplasm] -> ADP [cytoplasm] + L-alanyl-L-aspartate [cytoplasm] + H+ [cytoplasm] + phosphate [cytoplasm]. L-alanyl-L-aspartate transport via ABC system, periplasmatic, no gene assigned.
- L-alanyl-L-glutamine [extracellular] <-> L-alanyl-L-glutamine [periplasm]. L-alanyl-L-glutamine diffusion extracellular to periplasm, no gene assigned.
- L-alanyl-L-glutamine [periplasm] + ATP [cytoplasm] + H2O [cytoplasm] -> ADP [cytoplasm] + L-alanyl-L-glutamine [cytoplasm] + H+ [cytoplasm] + phosphate [cytoplasm]. L-alanyl-L-glutamine transport via ABC system, periplasmatic, no gene assigned.
- L-alanyl-L-glutamate [extracellular] <-> L-alanyl-L-glutamate [periplasm]. L-alanyl-L-glutamate diffusion extracellular to periplasm, no gene assigned.
- L-alanyl-L-glutamate [periplasm] + ATP [cytoplasm] + H2O [cytoplasm] -> ADP [cytoplasm] + L-alanyl-L-glutamate [cytoplasm] + H+ [cytoplasm] + phosphate [cytoplasm]. L-alanyl-L-glutamate transport via ABC system, periplasmatic, no gene assigned.
- L-alanylglycine [extracellular] <-> L-alanylglycine [periplasm]. L-alanylglycine diffusion extracellular to periplasm, no gene assigned.
- L-alanylglycine [periplasm] + ATP [cytoplasm] + H2O [cytoplasm] -> ADP [cytoplasm] + L-alanylglycine [cytoplasm] + H+ [cytoplasm] + phosphate [cytoplasm]. L-alanylglycine transport via ABC system, periplasmatic, no gene assigned.
- L-alanyl-L-histidine [extracellular] <-> L-alanyl-L-histidine [periplasm]. L-alanyl-L-histidine diffusion extracellular to periplasm, no gene assigned.
- L-alanyl-L-histidine [periplasm] + ATP [cytoplasm] + H2O [cytoplasm] -> ADP [cytoplasm] + L-alanyl-L-histidine [cytoplasm] + H+ [cytoplasm] + phosphate [cytoplasm]. L-alanyl-L-histidine transport via ABC system, periplasmatic, no gene assigned.
- L-alanyl-L-leucine [extracellular] <-> L-alanyl-L-leucine [periplasm]. L-alanyl-L-leucine diffusion extracellular to periplasm, no gene assigned.
- L-alanyl-L-leucine [periplasm] + ATP [cytoplasm] + H2O [cytoplasm] -> ADP [cytoplasm] + L-alanyl-L-leucine [cytoplasm] + H+ [cytoplasm] + phosphate [cytoplasm]. L-alanyl-L-leucine transport via ABC system, periplasmatic, no gene assigned.
- L-alanyl-L-threonine [extracellular] <-> L-alanyl-L-threonine [periplasm]. L-alanyl-L-threonine diffusion extracellular to periplasm, no gene assigned.
- L-alanyl-L-threonine [periplasm] + ATP [cytoplasm] + H2O [cytoplasm] -> ADP [cytoplasm] + L-alanyl-L-threonine [cytoplasm] + H+ [cytoplasm] + phosphate [cytoplasm]. L-alanyl-L-threonine transport via ABC system, periplasmatic, no gene assigned.
- L-alanine [extracellular] <-> L-alanine [periplasm]. L-alanine diffusion extracellular to periplasm, no gene assigned.
- L-alanine [periplasm] + H+ [periplasm] <-> L-alanine [cytoplasm] + H+ [cytoplasm]. L-Alanine Reversible Transport via Proton Symport, periplasmatic, no gene assigned.
- 7-Amino Nitrozepam [extracellular] <-> 7-Amino Nitrozepam [periplasm]. 7-Amino Nitrozepam diffusion extracellular to periplasm, no gene assigned.
- 7-Amino Nitrozepam [periplasm] <-> 7-Amino Nitrozepam [cytoplasm]. 7-Amino Nitrozepam transport, reversible, hypothetical reaction, periplasmatic, no gene assigned.
- D-Arabinose [extracellular] <-> D-Arabinose [periplasm]. D-Arabinose diffusion extracellular to periplasm, no gene assigned.
- D-Arabinose [periplasm] + H+ [periplasm] <-> D-Arabinose [cytoplasm] + H+ [cytoplasm]. D-Arabinose transport via proton symport, periplasmatic, no gene assigned.
- L-arginine [extracellular] <-> L-arginine [periplasm]. L-arginine diffusion extracellular to periplasm, no gene assigned.
- L-arginine [periplasm] + H+ [periplasm] -> L-arginine [cytoplasm] + H+ [cytoplasm]. L arginine transport in via proton symport, periplasmatic, no gene assigned.
- L-asparagine [extracellular] <-> L-asparagine [periplasm]. L-asparagine diffusion extracellular to periplasm, no gene assigned.
- L-asparagine [periplasm] + H+ [periplasm] <-> L-asparagine [cytoplasm] + H+ [cytoplasm]. L-asparagine reversible transport via proton symport, periplasmatic, no gene assigned.
- L-aspartate [extracellular] <-> L-aspartate [periplasm]. L-aspartate diffusion extracellular to periplasm, no gene assigned.
- L-aspartate [periplasm] + H+ [periplasm] <-> L-aspartate [cytoplasm] + H+ [cytoplasm]. L-aspartate reversible transport via proton symport, periplasmatic, no gene assigned.
- Biotin [extracellular] <-> Biotin [periplasm]. Biotin diffusion extracellular to periplasm, no gene assigned.
- Butyrate [extracellular] <-> Butyrate [periplasm]. butyrate diffusion extracellular to periplasm, no gene assigned.
- Butyrate [periplasm] + H+ [periplasm] <-> Butyrate [cytoplasm] + H+ [cytoplasm]. Butyrate Transport via Proton Symport, Reversible, periplasmatic, no gene assigned.
- Benzamide [periplasm] + H+ [periplasm] <-> Benzamide [cytoplasm] + H+ [cytoplasm]. Benzamide transport via proton symport, periplasm, no gene assigned.
- benzoate [cytoplasm] -> benzoate [periplasm]. beta-glucuronidase reaction product export Benzoate, periplasmatic, no gene assigned.
- benzoate [extracellular] <-> benzoate [periplasm]. benzoate diffusion extracellular to periplasm, no gene assigned.
- chenodeoxycholate [extracellular] <-> chenodeoxycholate [periplasm]. chenodeoxycholate diffusion extracellular to periplasm, no gene assigned.
- calcium(2+) [extracellular] <-> calcium(2+) [periplasm]. calcium(2+) diffusion extracellular to periplasm (EC 3.6.3.8), no gene assigned.
- calcium(2+) [periplasm] + H+ [cytoplasm] -> calcium(2+) [cytoplasm] + H+ [periplasm]. Calcium transport via proton antiport, irreversible, periplasmatic, no gene assigned.
- L-cysteinylglycine [extracellular] <-> L-cysteinylglycine [periplasm]. L-cysteinylglycine diffusion extracellular to periplasm, no gene assigned.
- ATP [cytoplasm] + L-cysteinylglycine [periplasm] + H2O [cytoplasm] -> ADP [cytoplasm] + L-cysteinylglycine [cytoplasm] + H+ [cytoplasm] + phosphate [cytoplasm]. L-cysteinylglycine transport via ABC system, periplasmatic, no gene assigned.
- Chloramphenicol [extracellular] <-> Chloramphenicol [periplasm]. Chloramphenicol diffusion extracellular to periplasm, no gene assigned.
- Chloramphenicol [periplasm] <-> Chloramphenicol [cytoplasm]. Chloramphenicol transport, reversible, hypothetical reaction, periplasmatic, no gene assigned.
- Cholate [extracellular] <-> Cholate [periplasm]. Cholate diffusion extracellular to periplasm, no gene assigned.
- Chloride [extracellular] <-> Chloride [periplasm]. Chloride diffusion extracellular to periplasm, no gene assigned.
- Chloride [periplasm] <-> Chloride [cytoplasm]. Major Facilitator(MFS) TCDB:2.A.1.14.6, periplasmatic, no gene assigned.
- CO2 [extracellular] <-> CO2 [periplasm]. carbon dioxide diffusion extracellular to periplasm, no gene assigned.
- CO2 [periplasm] <-> CO2 [cytoplasm]. CO2 Transporter via Diffusion, periplasmatic, no gene assigned.
- Co2+ [extracellular] <-> Co2+ [periplasm]. Co2+ diffusion extracellular to periplasm, no gene assigned.
- Co2+ [cytoplasm] <-> Co2+ [periplasm]. cobalt transport in/out via permease (no H+), periplasmatic, no gene assigned.
- Cu2+ [extracellular] <-> Cu2+ [periplasm]. Cu2+ diffusion extracellular to periplasm, no gene assigned.
- ATP [cytoplasm] + Cu2+ [periplasm] + H2O [cytoplasm] -> ADP [cytoplasm] + Cu2+ [cytoplasm] + H+ [cytoplasm] + phosphate [cytoplasm]. Copper transport via ABC system, periplasmatic, no gene assigned.
- L-cysteine [extracellular] <-> L-cysteine [periplasm]. L-cysteine diffusion extracellular to periplasm, no gene assigned.
- L-cysteine [periplasm] + H+ [periplasm] <-> L-cysteine [cytoplasm] + H+ [cytoplasm]. L-cysteine reversible transport via proton symport, periplasmatic, no gene assigned.
- Clonazepam [extracellular] <-> Clonazepam [periplasm]. Clonazepam diffusion extracellular to periplasm, no gene assigned.
- Clonazepam [periplasm] <-> Clonazepam [cytoplasm]. Clonazepam transport, reversible, hypothetical reaction, periplasmatic, no gene assigned.
- deoxycholic acid [extracellular] <-> deoxycholic acid [periplasm]. deoxycholic acid diffusion extracellular to periplasm, no gene assigned.
- glycochenodeoxycholate [extracellular] <-> glycochenodeoxycholate [periplasm]. glycochenodeoxycholate diffusion extracellular to periplasm, no gene assigned.
- Fe2+ [extracellular] <-> Fe2+ [periplasm]. Fe2+ diffusion extracellular to periplasm, no gene assigned.
- ATP [cytoplasm] + Fe2+ [periplasm] + H2O [cytoplasm] -> ADP [cytoplasm] + Fe2+ [cytoplasm] + H+ [cytoplasm] + phosphate [cytoplasm]. iron (II) transport via ABC system, periplasmatic, no gene assigned.
- Fe3+ [extracellular] <-> Fe3+ [periplasm]. Fe3+ diffusion extracellular to periplasm, no gene assigned.
- ATP [cytoplasm] + Fe3+ [periplasm] + H2O [cytoplasm] -> ADP [cytoplasm] + Fe3+ [cytoplasm] + H+ [cytoplasm] + phosphate [cytoplasm]. iron (III) transport via ABC system, periplasmatic (EC 3.6.3.30), no gene assigned.
- Folate [extracellular] <-> Folate [periplasm]. Folate diffusion extracellular to periplasm, no gene assigned.
- Folate [periplasm] + H+ [periplasm] <-> Folate [cytoplasm] + H+ [cytoplasm]. FOLt, periplasmatic, no gene assigned.
- Fumarate [extracellular] <-> Fumarate [periplasm]. Fumarate diffusion extracellular to periplasm, no gene assigned.
- Fumarate [periplasm] + H+ [periplasm] <-> Fumarate [cytoplasm] + H+ [cytoplasm]. fumarate reversible transport via symport, periplasmatic, no gene assigned.
- D-Galactose [extracellular] <-> D-Galactose [periplasm]. D-Galactose diffusion extracellular to periplasm, no gene assigned.
- D-Galactose [periplasm] + 2 H+ [periplasm] <-> D-Galactose [cytoplasm] + 2 H+ [cytoplasm]. D-Galactose Transport via Proton Symport, periplasmatic, no gene assigned.
- glycocholate [extracellular] <-> glycocholate [periplasm]. Glycocholate diffusion extracellular to periplasm, no gene assigned.
- D-gluconate [extracellular] <-> D-gluconate [periplasm]. D-gluconate diffusion extracellular to periplasm, no gene assigned.
- D-gluconate [periplasm] + H+ [periplasm] <-> D-gluconate [cytoplasm] + H+ [cytoplasm]. D-gluconate transport via proton symport, reversible, periplasmatic, no gene assigned.
- D-glucose [extracellular] <-> D-glucose [periplasm]. D-glucose diffusion extracellular to periplasm, no gene assigned.
- D-glucose [periplasm] + H+ [periplasm] -> D-glucose [cytoplasm] + H+ [cytoplasm]. D-glucose transport in via proton symport, periplasmatic, no gene assigned.
- L-glutamine [extracellular] <-> L-glutamine [periplasm]. L-glutamine diffusion extracellular to periplasm, no gene assigned.
- L-glutamate [extracellular] <-> L-glutamate [periplasm]. L-glutamate diffusion extracellular to periplasm, no gene assigned.
- L-glutamate [periplasm] + Sodium [periplasm] <-> L-glutamate [cytoplasm] + Sodium [cytoplasm]. Na+/glutamate symport (reversible), periplasmatic, no gene assigned.
- Glycyl-L-asparagine [extracellular] <-> Glycyl-L-asparagine [periplasm]. Glycyl-L-asparagine diffusion extracellular to periplasm, no gene assigned.
- ATP [cytoplasm] + Glycyl-L-asparagine [periplasm] + H2O [cytoplasm] -> ADP [cytoplasm] + Glycyl-L-asparagine [cytoplasm] + H+ [cytoplasm] + phosphate [cytoplasm]. Glycyl-L-asparagine transport via ABC system, periplasmatic, no gene assigned.
- Glycyl-L-aspartate [extracellular] <-> Glycyl-L-aspartate [periplasm]. Glycyl-L-aspartate diffusion extracellular to periplasm, no gene assigned.
- ATP [cytoplasm] + Glycyl-L-aspartate [periplasm] + H2O [cytoplasm] -> ADP [cytoplasm] + Glycyl-L-aspartate [cytoplasm] + H+ [cytoplasm] + phosphate [cytoplasm]. Glycyl-L-aspartate transport via ABC system, periplasmatic, no gene assigned.
- glycine betaine [extracellular] <-> glycine betaine [periplasm]. glycine betaine diffusion extracellular to periplasm, no gene assigned.
- ATP [cytoplasm] + glycine betaine [periplasm] + H2O [cytoplasm] -> ADP [cytoplasm] + glycine betaine [cytoplasm] + H+ [cytoplasm] + phosphate [cytoplasm]. Glycine betaine transport via ABC system, periplasmatic, no gene assigned.
- Gly-Cys [extracellular] <-> Gly-Cys [periplasm]. Gly-Cys diffusion extracellular to periplasm, no gene assigned.
- ATP [cytoplasm] + Gly-Cys [periplasm] + H2O [cytoplasm] -> ADP [cytoplasm] + Gly-Cys [cytoplasm] + H+ [cytoplasm] + phosphate [cytoplasm]. Gly-Cys ABC transporter, periplasmatic, no gene assigned.
- Glycerol [extracellular] <-> Glycerol [periplasm]. Glycerol diffusion extracellular to periplasm, no gene assigned.
- Glycerol [cytoplasm] <-> Glycerol [periplasm]. Glycerol Transport via Channel, periplasmatic, no gene assigned.
- Glycyl-L-glutamine [extracellular] <-> Glycyl-L-glutamine [periplasm]. Glycyl-L-glutamine diffusion extracellular to periplasm, no gene assigned.
- ATP [cytoplasm] + Glycyl-L-glutamine [periplasm] + H2O [cytoplasm] -> ADP [cytoplasm] + Glycyl-L-glutamine [cytoplasm] + H+ [cytoplasm] + phosphate [cytoplasm]. Glycyl-L-glutamine transport via ABC system, periplasmatic, no gene assigned.
- Glycyl-L-glutamate [extracellular] <-> Glycyl-L-glutamate [periplasm]. Glycyl-L-glutamate diffusion extracellular to periplasm, no gene assigned.
- ATP [cytoplasm] + Glycyl-L-glutamate [periplasm] + H2O [cytoplasm] -> ADP [cytoplasm] + Glycyl-L-glutamate [cytoplasm] + H+ [cytoplasm] + phosphate [cytoplasm]. Glycyl-L-glutamate transport via ABC system, periplasmatic, no gene assigned.
- Glycylleucine [extracellular] <-> Glycylleucine [periplasm]. Glycylleucine diffusion extracellular to periplasm, no gene assigned.
- Glycylleucine [periplasm] + H+ [periplasm] -> Glycylleucine [cytoplasm] + H+ [cytoplasm]. Transport of Glycylleucine by the Apical Pept1 Amino Acid Transporters, periplasmatic, no gene assigned.
- Glycyl-L-methionine [extracellular] <-> Glycyl-L-methionine [periplasm]. Glycyl-L-methionine diffusion extracellular to periplasm, no gene assigned.
- ATP [cytoplasm] + Glycyl-L-methionine [periplasm] + H2O [cytoplasm] -> ADP [cytoplasm] + Glycyl-L-methionine [cytoplasm] + H+ [cytoplasm] + phosphate [cytoplasm]. Glycyl-L-methionine transport via ABC system, periplasmatic, no gene assigned.
- Glycylphenylalanine [extracellular] <-> Glycylphenylalanine [periplasm]. Glycylphenylalanine diffusion extracellular to periplasm, no gene assigned.
- ATP [cytoplasm] + Glycylphenylalanine [periplasm] + H2O [cytoplasm] -> ADP [cytoplasm] + Glycylphenylalanine [cytoplasm] + H+ [cytoplasm] + phosphate [cytoplasm]. Glycyl-L-phenylalanine transport via ABC system, periplasmatic, no gene assigned.
- Glycylproline [extracellular] <-> Glycylproline [periplasm]. Glycylproline diffusion extracellular to periplasm, no gene assigned.
- ATP [cytoplasm] + Glycylproline [periplasm] + H2O [cytoplasm] -> ADP [cytoplasm] + Glycylproline [cytoplasm] + H+ [cytoplasm] + phosphate [cytoplasm]. Glycyl-L-proline transport via ABC system, periplasmatic, no gene assigned.
- Glycyl-L-tyrosine [extracellular] <-> Glycyl-L-tyrosine [periplasm]. Glycyl-L-tyrosine diffusion extracellular to periplasm, no gene assigned.
- ATP [cytoplasm] + Glycyl-L-tyrosine [periplasm] + H2O [cytoplasm] -> ADP [cytoplasm] + Glycyl-L-tyrosine [cytoplasm] + H+ [cytoplasm] + phosphate [cytoplasm]. Glycyl-L-tyrosine transport via ABC system, periplasmatic, no gene assigned.
- Glycine [extracellular] <-> Glycine [periplasm]. Glycine diffusion extracellular to periplasm, no gene assigned.
- H2O [extracellular] <-> H2O [periplasm]. Water diffusion extracellular to periplasm, no gene assigned.
- H2O [periplasm] <-> H2O [cytoplasm]. H2O Transport via Diffusion, periplasmatic, no gene assigned.
- Hydrogen sulfide [extracellular] <-> Hydrogen sulfide [periplasm]. Hydrogen sulfide diffusion extracellular to periplasm, no gene assigned.
- Hydrogen sulfide [periplasm] <-> Hydrogen sulfide [cytoplasm]. h2s transport (diffusion), periplasmatic, no gene assigned.
- L-histidine [extracellular] <-> L-histidine [periplasm]. L-histidine diffusion extracellular to periplasm, no gene assigned.
- H+ [periplasm] + L-histidine [periplasm] <-> H+ [cytoplasm] + L-histidine [cytoplasm]. L-histidine reversible transport via proton symport, periplasmatic, no gene assigned.
- Hypoxanthine [extracellular] <-> Hypoxanthine [periplasm]. Hypoxanthine diffusion extracellular to periplasm, no gene assigned.
- Hypoxanthine [periplasm] <-> Hypoxanthine [cytoplasm]. Hypoxanthine Transport, periplasmatic, no gene assigned.
- H+ [extracellular] <-> H+ [periplasm]. proton diffusion extracellular to periplasm, no gene assigned.
- L-isoleucine [extracellular] <-> L-isoleucine [periplasm]. L-isoleucine diffusion extracellular to periplasm, no gene assigned.
- H+ [periplasm] + L-isoleucine [periplasm] <-> H+ [cytoplasm] + L-isoleucine [cytoplasm]. L-isoleucine reversible transport via proton symport, periplasmatic, no gene assigned.
- potassium [extracellular] <-> potassium [periplasm]. potassium diffusion extracellular to periplasm, no gene assigned.
- potassium [periplasm] <-> potassium [cytoplasm]. potassium transport via uniport reversible (facilitated diffusion), periplasmatic, no gene assigned.
- H+ [periplasm] + potassium [periplasm] + Zinc [cytoplasm] <-> H+ [cytoplasm] + potassium [cytoplasm] + Zinc [periplasm]. ZN2t4, periplasmatic, no gene assigned.
- Zinc [extracellular] <-> Zinc [periplasm]. Zinc diffusion extracellular to periplasm, no gene assigned.
- L-lactate [extracellular] <-> L-lactate [periplasm]. L-lactate diffusion extracellular to periplasm, no gene assigned.
- H+ [periplasm] + L-lactate [periplasm] <-> H+ [cytoplasm] + L-lactate [cytoplasm]. L-Lactate Reversible Transport via Proton Symport, periplasmatic, no gene assigned.
- L-leucine [extracellular] <-> L-leucine [periplasm]. L-leucine diffusion extracellular to periplasm, no gene assigned.
- H+ [periplasm] + L-leucine [periplasm] <-> H+ [cytoplasm] + L-leucine [cytoplasm]. L-leucine reversible transport via proton symport, periplasmatic, no gene assigned.
- L-lysine [extracellular] <-> L-lysine [periplasm]. L-lysine diffusion extracellular to periplasm, no gene assigned.
- H+ [periplasm] + L-lysine [cytoplasm] -> H+ [cytoplasm] + L-lysine [periplasm]. L-lysine transport out via proton antiport (cytoplasm to extracellular), periplasmatic, no gene assigned.
- Glycodeoxycholic Acid [extracellular] <-> Glycodeoxycholic Acid [periplasm]. Glycodeoxycholic Acid diffusion extracellular to periplasm, no gene assigned.
- L-malate [extracellular] <-> L-malate [periplasm]. (S)-malate(2-) diffusion extracellular to periplasm, no gene assigned.
- L-malate [periplasm] + Sodium [periplasm] <-> L-malate [cytoplasm] + Sodium [cytoplasm]. na1[c]/malate symporter, periplasmatic, no gene assigned.
- H+ [periplasm] + L-malate [periplasm] <-> H+ [cytoplasm] + L-malate [cytoplasm]. L-malate reversible transport via proton symport, periplasmatic, no gene assigned.
- L-methionyl-L-alanine [extracellular] <-> L-methionyl-L-alanine [periplasm]. L-methionyl-L-alanine diffusion extracellular to periplasm, no gene assigned.
- ATP [cytoplasm] + H2O [cytoplasm] + L-methionyl-L-alanine [periplasm] -> ADP [cytoplasm] + H+ [cytoplasm] + L-methionyl-L-alanine [cytoplasm] + phosphate [cytoplasm]. L-methionyl-L-alanine transport via ABC system, periplasmatic, no gene assigned.
- L-methionine-R-sulfoxide [extracellular] <-> L-methionine-R-sulfoxide [periplasm]. L-methionine-R-sulfoxide diffusion extracellular to periplasm, no gene assigned.
- ATP [cytoplasm] + H2O [cytoplasm] + L-methionine-R-sulfoxide [periplasm] -> ADP [cytoplasm] + H+ [cytoplasm] + L-methionine-R-sulfoxide [cytoplasm] + phosphate [cytoplasm]. L-methionine R-oxide transport via ABC system, periplasmatic, no gene assigned.
- L-Methionine Sulfoxide [extracellular] <-> L-Methionine Sulfoxide [periplasm]. L-Methionine Sulfoxide diffusion extracellular to periplasm, no gene assigned.
- ATP [cytoplasm] + H2O [cytoplasm] + L-Methionine Sulfoxide [periplasm] -> ADP [cytoplasm] + H+ [cytoplasm] + L-Methionine Sulfoxide [cytoplasm] + phosphate [cytoplasm]. L-methionine S-oxide transport via ABC system, periplasmatic, no gene assigned.
- D-Methionine [extracellular] <-> D-Methionine [periplasm]. D-Methionine diffusion extracellular to periplasm, no gene assigned.
- ATP [cytoplasm] + H2O [cytoplasm] + D-Methionine [periplasm] -> ADP [cytoplasm] + H+ [cytoplasm] + D-Methionine [cytoplasm] + phosphate [cytoplasm]. D-methionine transport via ABC system, periplasmatic, no gene assigned.
- L-methionine [extracellular] <-> L-methionine [periplasm]. L-methionine diffusion extracellular to periplasm, no gene assigned.
- ATP [cytoplasm] + H2O [cytoplasm] + L-methionine [periplasm] -> ADP [cytoplasm] + H+ [cytoplasm] + L-methionine [cytoplasm] + phosphate [cytoplasm]. L-methionine transport via ABC system, periplasmatic, no gene assigned.
- magnesium [extracellular] <-> magnesium [periplasm]. magnesium diffusion extracellular to periplasm, no gene assigned.
- ATP [cytoplasm] + H2O [cytoplasm] + magnesium [periplasm] -> ADP [cytoplasm] + H+ [cytoplasm] + magnesium [cytoplasm] + phosphate [cytoplasm]. magnesium transport via ABC system, periplasmatic, no gene assigned.
- magnesium [cytoplasm] <-> magnesium [periplasm]. magnesium transport in/out via permease (no H+), periplasmatic, no gene assigned.
- Menaquinone 8 [cytoplasm] <-> Menaquinone 8 [periplasm]. Menaquinone Secretion/ Uptake (Menaquinone 8), periplasmatic, no gene assigned.
- Menaquinone 8 [extracellular] <-> Menaquinone 8 [periplasm]. Menaquinone 8 diffusion extracellular to periplasm, no gene assigned.
- Mn2+ [extracellular] <-> Mn2+ [periplasm]. Mn2+ diffusion extracellular to periplasm, no gene assigned.
- H+ [periplasm] + Mn2+ [periplasm] -> H+ [cytoplasm] + Mn2+ [cytoplasm]. manganese transport in via proton symport, periplasmatic, no gene assigned.
- Sodium [extracellular] <-> Sodium [periplasm]. Sodium diffusion extracellular to periplasm, no gene assigned.
- Nitrite [cytoplasm] -> Nitrite [periplasm]. nark, periplasmatic, no gene assigned.
- Nitrite [extracellular] <-> Nitrite [periplasm]. Nitrite diffusion extracellular to periplasm, no gene assigned.
- H+ [periplasm] + Sodium [cytoplasm] -> H+ [cytoplasm] + Sodium [periplasm]. sodium transport out via proton antiport, periplasmatic, no gene assigned.
- H+ [cytoplasm] + Nicotinamide [cytoplasm] <-> H+ [periplasm] + Nicotinamide [periplasm]. Nicotinamide transport by proton symport reversible, periplasmatic, no gene assigned.
- Nicotinamide [extracellular] <-> Nicotinamide [periplasm]. Nicotinamide diffusion extracellular to periplasm, no gene assigned.
- Nitrosochloramphenicol [extracellular] <-> Nitrosochloramphenicol [periplasm]. Nitrosochloramphenicol diffusion extracellular to periplasm, no gene assigned.
- Nitrosochloramphenicol [periplasm] <-> Nitrosochloramphenicol [cytoplasm]. Nitrosochloramphenicol transport, reversible, hypothetical reaction, periplasmatic, no gene assigned.
- Ammonium [periplasm] <-> Ammonium [cytoplasm]. Transport of Ammonium ion, periplasmatic, no gene assigned.
- Ammonium [extracellular] <-> Ammonium [periplasm]. Ammonium diffusion extracellular to periplasm, no gene assigned.
- nickel [extracellular] <-> nickel [periplasm]. nickel diffusion extracellular to periplasm, no gene assigned.
- ATP [cytoplasm] + H2O [cytoplasm] + nickel [periplasm] -> ADP [cytoplasm] + H+ [cytoplasm] + nickel [cytoplasm] + phosphate [cytoplasm]. nickel transport via ABC system, periplasmatic, no gene assigned.
- Nitrazepam, Benzalin, Neozepam [extracellular] <-> Nitrazepam, Benzalin, Neozepam [periplasm]. Nitrazepam, Benzalin, Neozepam diffusion extracellular to periplasm, no gene assigned.
- Nitrazepam, Benzalin, Neozepam [periplasm] <-> Nitrazepam, Benzalin, Neozepam [cytoplasm]. Nitrazepam transport, reversible, hypothetical reaction, periplasmatic, no gene assigned.
- O2 [periplasm] -> O2 [cytoplasm]. O2 transport in via diffusion, periplasmatic, no gene assigned.
- O2 [extracellular] <-> O2 [periplasm]. O2 diffusion extracellular to periplasm, no gene assigned.
- Protoheme [extracellular] <-> Protoheme [periplasm]. Protoheme diffusion extracellular to periplasm, no gene assigned.
- ATP [cytoplasm] + H2O [cytoplasm] + Protoheme [periplasm] -> ADP [cytoplasm] + H+ [cytoplasm] + Protoheme [cytoplasm] + phosphate [cytoplasm]. Heme transport via ABC system, periplasmatic, no gene assigned.
- L-phenylalanine [extracellular] <-> L-phenylalanine [periplasm]. L-phenylalanine diffusion extracellular to periplasm, no gene assigned.
- H+ [periplasm] + L-phenylalanine [periplasm] <-> H+ [cytoplasm] + L-phenylalanine [cytoplasm]. L-phenylalanine reversible transport via proton symport, periplasmatic, no gene assigned.
- Pimelate [extracellular] <-> Pimelate [periplasm]. Pimelate diffusion extracellular to periplasm, no gene assigned.
- Pimelate [periplasm] <-> Pimelate [cytoplasm]. pimelate transport via diffusion, reversible, periplasmatic, no gene assigned.
- H+ [periplasm] + phosphate [periplasm] <-> H+ [cytoplasm] + phosphate [cytoplasm]. Transport of Orthophosphate, periplasmatic, no gene assigned.
- phosphate [extracellular] <-> phosphate [periplasm]. hydrogenphosphate diffusion extracellular to periplasm, no gene assigned.
- (R)-Pantothenate [extracellular] <-> (R)-Pantothenate [periplasm]. (R)-Pantothenate diffusion extracellular to periplasm, no gene assigned.
- Sodium [periplasm] + (R)-Pantothenate [periplasm] -> Sodium [cytoplasm] + (R)-Pantothenate [cytoplasm]. Pantothenate sodium symporter, periplasmatic, no gene assigned.
- H+ [cytoplasm] + Diphosphate [cytoplasm] -> H+ [periplasm] + Diphosphate [periplasm]. Diphosphate export via proton symport, periplasmatic, no gene assigned.
- Diphosphate [extracellular] <-> Diphosphate [periplasm]. Diphosphate diffusion extracellular to periplasm, no gene assigned.
- L-proline [extracellular] <-> L-proline [periplasm]. L-proline diffusion extracellular to periplasm, no gene assigned.
- L-proline [periplasm] <-> L-proline [cytoplasm]. Transport of Proline via Pat4, periplasmatic, no gene assigned.
- ATP [cytoplasm] + H2O [cytoplasm] + L-proline [periplasm] -> ADP [cytoplasm] + H+ [cytoplasm] + phosphate [cytoplasm] + L-proline [cytoplasm]. L-proline transport via ABC system, periplasmatic, no gene assigned.
- H+ [periplasm] + L-proline [periplasm] -> H+ [cytoplasm] + L-proline [cytoplasm]. L proline transport in via proton symport, periplasmatic, no gene assigned.
- Sodium [periplasm] + L-proline [periplasm] -> Sodium [cytoplasm] + L-proline [cytoplasm]. Na+/Proline-L Symporter, periplasmatic, no gene assigned.
- Putrescine [extracellular] <-> Putrescine [periplasm]. Putrescine diffusion extracellular to periplasm, no gene assigned.
- H+ [periplasm] + Putrescine [periplasm] -> H+ [cytoplasm] + Putrescine [cytoplasm]. putrescine transport in via proton symport, periplasmatic, no gene assigned.
- Pyridoxine [extracellular] <-> Pyridoxine [periplasm]. Pyridoxine diffusion extracellular to periplasm, no gene assigned.
- ATP [cytoplasm] + H2O [cytoplasm] + Pyridoxine [periplasm] -> ADP [cytoplasm] + H+ [cytoplasm] + phosphate [cytoplasm] + Pyridoxine [cytoplasm]. Pyridoxine transport via ECF transporter, periplasmatic, no gene assigned.
- Pyridoxal [extracellular] <-> Pyridoxal [periplasm]. Pyridoxal diffusion extracellular to periplasm, no gene assigned.
- ATP [cytoplasm] + H2O [cytoplasm] + Pyridoxal [periplasm] -> ADP [cytoplasm] + H+ [cytoplasm] + phosphate [cytoplasm] + Pyridoxal [cytoplasm]. Pyridoxal transport via ECF transporter, periplasmatic, no gene assigned.
- Pyruvate [extracellular] <-> Pyruvate [periplasm]. pyruvate diffusion extracellular to periplasm, no gene assigned.
- H+ [periplasm] + Pyruvate [periplasm] <-> H+ [cytoplasm] + Pyruvate [cytoplasm]. Transport of Pyruvate Reversible via Proton Symport, periplasmatic, no gene assigned.
- Riboflavin [extracellular] <-> Riboflavin [periplasm]. Riboflavin diffusion extracellular to periplasm, no gene assigned.
- H+ [periplasm] + Riboflavin [periplasm] <-> H+ [cytoplasm] + Riboflavin [cytoplasm]. riboflavin transport in via proton symport reversible, periplasmatic, no gene assigned.
- L-serine [extracellular] <-> L-serine [periplasm]. L-serine diffusion extracellular to periplasm, no gene assigned.
- H+ [periplasm] + L-serine [periplasm] -> H+ [cytoplasm] + L-serine [cytoplasm]. Major Facilitator (Mfs) Tcdb:2.A.18.8.1, periplasmatic, no gene assigned.
- L-serine [periplasm] <-> L-serine [cytoplasm]. Major Facilitator (Mfs) Tcdb:2.A.1.44.1, periplasmatic, no gene assigned.
- sulfate [extracellular] <-> sulfate [periplasm]. sulfate diffusion extracellular to periplasm, no gene assigned.
- H+ [periplasm] + sulfate [periplasm] <-> H+ [cytoplasm] + sulfate [cytoplasm]. sulfate transport in via proton symport, periplasmatic, no gene assigned.
- Spermidine [extracellular] <-> Spermidine [periplasm]. Spermidine diffusion extracellular to periplasm, no gene assigned.
- ATP [cytoplasm] + H2O [cytoplasm] + Spermidine [periplasm] -> ADP [cytoplasm] + H+ [cytoplasm] + phosphate [cytoplasm] + Spermidine [cytoplasm]. spermidine transport via ABC system, periplasmatic (EC 3.6.3.31), no gene assigned.
- Succinate [extracellular] <-> Succinate [periplasm]. Succinate diffusion extracellular to periplasm, no gene assigned.
- H+ [periplasm] + Succinate [periplasm] <-> H+ [cytoplasm] + Succinate [cytoplasm]. succinate transport via proton symport, periplasmatic, no gene assigned.
- Taurine [extracellular] <-> Taurine [periplasm]. Taurine diffusion extracellular to periplasm, no gene assigned.
- taurocholate [extracellular] <-> taurocholate [periplasm]. Taurocholate diffusion extracellular to periplasm, no gene assigned.
- taurochenodeoxycholate [extracellular] <-> taurochenodeoxycholate [periplasm]. taurochenodeoxycholate diffusion extracellular to periplasm, no gene assigned.
- Taurodeoxycholic acid [extracellular] <-> Taurodeoxycholic acid [periplasm]. Taurodeoxycholic acid diffusion extracellular to periplasm, no gene assigned.
- Thiamin [extracellular] <-> Thiamin [periplasm]. Thiamin diffusion extracellular to periplasm, no gene assigned.
- H+ [cytoplasm] + Thiamin [periplasm] <-> H+ [periplasm] + Thiamin [cytoplasm]. Thiamine Transport in via Proton Antiport, periplasmatic, no gene assigned.
- Thymidine [extracellular] <-> Thymidine [periplasm]. Thymidine diffusion extracellular to periplasm, no gene assigned.
- H+ [periplasm] + Thymidine [periplasm] <-> H+ [cytoplasm] + Thymidine [cytoplasm]. Thymidine Transport in via Proton Symport Reversible, periplasmatic, no gene assigned.
- Urea [extracellular] <-> Urea [periplasm]. Urea diffusion extracellular to periplasm, no gene assigned.
- Urea [periplasm] <-> Urea [cytoplasm]. Urea Transport via Facilitate Diffusion, periplasmatic, no gene assigned.
- L-valine [extracellular] <-> L-valine [periplasm]. L-valine diffusion extracellular to periplasm, no gene assigned.
- H+ [periplasm] + L-valine [periplasm] <-> H+ [cytoplasm] + L-valine [cytoplasm]. L-valine reversible transport via proton symport, periplasmatic, no gene assigned.